One subsystem of Path2Models BMID000000141896, a genome-scale metabolic model of Deinococcus maricopensis (strain DSM 21211 / LMG 22137 / NRRL B-23946 / LB-34): 17 reactions and 25 genes.
The model assigns no subsystems; reactions are grouped by the KEGG pathway of their KEGG reaction, so a group may be only a fragment of its pathway. Arrows are two-way because the pipeline did not curate directions.

1. ATP:L-aspartate 4-phosphotransferase, EC 2.7.2.4
   ATP + L-aspartate(1-) <=> 4-phosphonato-L-aspartic acid(2-) + ADP  (intracellular)
   Genes: Deima_1822 or MetaCyc_GHZG_1868_MONOMER

2. L-Aspartate-4-semialdehyde:NADP+ oxidoreductase (phosphorylating), EC 1.2.1.11
   H(+) + 4-phosphonato-L-aspartic acid(2-) + NADPH <=> L-aspartate 4-semialdehyde + NADP(+) + phosphate  (intracellular)
   Genes: Deima_2680 or MetaCyc_GHZG_2735_MONOMER

3. L-Homoserine:NAD+ oxidoreductase, EC 1.1.1.3
   H(+) + NADH(2-) + L-aspartate 4-semialdehyde <=> L-homoserine zwitterion + NAD(+)  (intracellular)
   Genes: Deima_1460

4. L-homoserine:NADP+ oxidoreductase, EC 1.1.1.3
   H(+) + L-aspartate 4-semialdehyde + NADPH <=> L-homoserine zwitterion + NADP(+)  (intracellular)
   Genes: Deima_1460 or MetaCyc_GHZG_1504_MONOMER

5. LysW-gamma-L-alpha-aminoadipate 6-semialdehyde:NADP+ 6-oxidoreductase (phosphorylating), EC 1.2.1.-
   H(+) + LysW-gamma-L-alpha-aminoadipyl 6-phosphate + NADPH <=> 2 H(+) + LysW-gamma-L-alpha-aminoadipate 6-semialdehyde + NADP(+) + phosphate  (intracellular)
   Genes: Deima_1349

6. LysW-gamma-L-lysine:2-oxoglutarate 6-aminotransferase, EC 2.6.1.-
   H(+) + LysW-gamma-L-lysine + 2-oxoglutarate <=> LysW-gamma-L-alpha-aminoadipate 6-semialdehyde + L-glutamate  (intracellular)
   Genes: Deima_2454

7. L-2-aminoadipate:2-oxoglutarate aminotransferase, EC 2.6.1.39
   2-oxoglutarate + L-2-aminoadipate <=> 2-oxoadipate(2-) + L-glutamate  (intracellular)
   Genes: Deima_0046

8. (1R,2S)-1-hydroxybutane-1,2,4-tricarboxylate:NAD+ oxidoreductase (decarboxylating), EC 1.1.1.286, 1.1.1.87
   NAD(+) + (1R,2S)-homoisocitrate <=> NADH(2-) + CO(2) + 2-oxoadipate(2-)  (intracellular)
   Genes: Deima_1545

9. meso-2,6-diaminoheptanedioate carboxy-lyase (L-lysine-forming), EC 4.1.1.20
   H(+) + meso-2,6-diaminopimelic acid dizwitterion <=> CO(2) + L-lysinium(1+)  (intracellular)
   Genes: Deima_2660 or MetaCyc_GHZG_2715_MONOMER

10. LysW-gamma-L-lysine carboxypeptidase
   H(+) + LysW-gamma-L-lysine + H2O <=> alpha-Aminoadipate carrier protein LysW + L-lysinium(1+)  (intracellular)
   Genes: Deima_2593

11. LysW:L-2-aminoadipate ligase (ADP-forming), EC 6.3.2.-
   alpha-Aminoadipate carrier protein LysW + L-2-aminoadipate + ATP <=> LysW-gamma-L-alpha-aminoadipate + ADP + phosphate  (intracellular)
   Genes: Deima_1350

12. ATP:LysW-gamma-L-alpha-aminoadipate 6-phosphotransferase, EC 2.7.2.-
   H(+) + LysW-gamma-L-alpha-aminoadipate + ATP <=> LysW-gamma-L-alpha-aminoadipyl 6-phosphate + ADP  (intracellular)
   Genes: Deima_1346

13. UDP-N-acetylmuramoyl-L-alanyl-D-glutamyl-meso-2,6-diaminoheptanedioate:D-alanyl-D-alanine ligase(ADP-forming), EC 6.3.2.10, 6.3.2.15
   H(+) + UDP-N-acetylmuramoyl-L-alanyl-D-glutamyl-6-carboxy-L-lysyl-D-alanyl-D-alanine + ADP + phosphate <=> UDP-N-acetylmuramoyl-L-alanyl-D-gamma-glutamyl-meso-2,6-diaminoheptanedioate(4-) + ATP + D-alanyl-D-alanine  (intracellular)
   Genes: Deima_1654 or MetaCyc_GHZG_1698_MONOMER

14. UDP-N-acetylmuramoyl-L-alanyl-D-glutamate:(L)-meso-2,6-diaminoheptanedioate gamma-ligase (ADP-forming), EC 6.3.2.13
   H(+) + UDP-N-acetylmuramoyl-L-alanyl-D-gamma-glutamyl-meso-2,6-diaminoheptanedioate(4-) + ADP + phosphate <=> ATP + meso-2,6-diaminopimelic acid dizwitterion + UDP-N-acetylmuramoyl-L-alanyl-D-glutamate(4-)  (intracellular)
   Genes: Deima_2825 or MetaCyc_GHZG_2882_MONOMER

15. Homoisocitrate hydro-lyase, EC 4.2.1.114, 4.2.1.36
   H2O + but-1-ene-1,2,4-tricarboxylate <=> (1R,2S)-homoisocitrate  (intracellular)
   Genes: Deima_1353 or Deima_1355 or MetaCyc_GHZG_1397_MONOMER

16. acetyl-CoA:2-oxoglutarate C-acetyltransferase (thioester-hydrolysing, carboxymethyl forming), EC 2.3.3.14, 4.1.3.21
   H2O + 2-oxoglutarate + acetyl-CoA(4-) <=> H(+) + (2R)-homocitrate + CoA  (intracellular)
   Genes: Deima_1358 or MetaCyc_GHZG_1400_MONOMER

17. 2-Hydroxybutane-1,2,4-tricarboxylate hydro-lyase, EC 4.2.1.114, 4.2.1.36, 4.2.1.79
   H2O + but-1-ene-1,2,4-tricarboxylate <=> (2R)-homocitrate  (intracellular)
   Genes: Deima_1353 or Deima_1355 or Deima_1765

Subsystem: Lysine biosynthesis